Organism: Bos taurus
Category: Metabolic
Propagated by homology from PW023868

## Steps
1. NADH + Dihydroxyacetone phosphate + Hydrogen Ion => NAD + Glycerol 3-phosphate; catalyst: Glycerol-3-phosphate dehydrogenase [NAD(+)], cytoplasmic (GPD1)
2. Gondoyl-CoA + Glycerol 3-phosphate => Coenzyme A + LPA(20:1(11Z)/0:0); catalyst: Dihydroxyacetone phosphate acyltransferase (GNPAT)
3. Transport: LPA(20:1(11Z)/0:0) [Mitochondrial Outer Membrane] => LPA(20:1(11Z)/0:0) [Endoplasmic Reticulum Membrane]
4. Docosahexaenoyl-CoA + LPA(20:1(11Z)/0:0) => Coenzyme A + PA(20:1(11Z)/22:6(4Z,7Z,10Z,13Z,16Z,19Z)); catalyst: 1-acyl-sn-glycerol-3-phosphate acyltransferase alpha (AGPAT1)
5. Water + PA(20:1(11Z)/22:6(4Z,7Z,10Z,13Z,16Z,19Z)) => DG(20:1(11Z)/22:6(4Z,7Z,10Z,13Z,16Z,19Z)/0:0) + Phosphate; catalyst: Lipin 1 (LPIN1)
6. Docosahexaenoyl-CoA + DG(20:1(11Z)/22:6(4Z,7Z,10Z,13Z,16Z,19Z)/0:0) => Coenzyme A + TG(20:1(11Z)/22:6(4Z,7Z,10Z,13Z,16Z,19Z)/22:6(4Z,7Z,10Z,13Z,16Z,19Z)); catalyst: Diacylglycerol O-acyltransferase 1 (DGAT1)

## Linked pathways
Glycolysis via Dihydroxyacetone phosphate

## Proteins
Glycerol-3-phosphate dehydrogenase [NAD(+)], cytoplasmic (GPD1, Q5EA88); Dihydroxyacetone phosphate acyltransferase (GNPAT, A4IF87); Lipin 1 (LPIN1, E1BPE8); Diacylglycerol O-acyltransferase 1 (DGAT1, Q8MK44); 1-acyl-sn-glycerol-3-phosphate acyltransferase alpha (AGPAT1, Q95JH2)

## Metabolites
Coenzyme A; DG(20:1(11Z)/22:6(4Z,7Z,10Z,13Z,16Z,19Z)/0:0); Dihydroxyacetone phosphate; Docosahexaenoyl-CoA; Glycerol 3-phosphate; Gondoyl-CoA; Hydrogen Ion; LPA(20:1(11Z)/0:0); NAD; NADH; PA(20:1(11Z)/22:6(4Z,7Z,10Z,13Z,16Z,19Z)); Phosphate; TG(20:1(11Z)/22:6(4Z,7Z,10Z,13Z,16Z,19Z)/22:6(4Z,7Z,10Z,13Z,16Z,19Z)); Water

## Description
A triglyceride (TG, triacylglycerol, TAG, or triacylglyceride) is an ester derived from glycerol and three fatty acids. Triglycerides are the main constituents of body fat in humans and other animals, as well as vegetable fat. They are also present in the blood to enable the bidirectional transference of adipose fat and blood glucose from the liver, and are a major component of human skin oils (Wikipedia). De novo biosynthesis of triglycerides is also known as the phosphatidic acid pathway, and it is mainly associated with the liver and adipose tissue. All membrane-localized enzymes are coloured dark green in the image. First, dihydroxyacetone phosphate (or glycerone phosphate) from glycolysis is used by the cytosolic enzyme glycerol-3-phosphate dehydrogenase [NAD(+)] to synthesize sn-glycerol 3-phosphate. Second, the mitochondrial outer membrane enzyme glycerol-3-phosphate acyltransferase esterifies an acyl-group to the sn-1 position of sn-glycerol 3-phosphate to form 1-acyl-sn-glycerol 3-phosphate (lysophosphatidic acid or LPA). The next three steps are localized to the endoplasmic reticulum membrane. The enzyme 1-acyl-sn-glycerol-3-phosphate acyltransferase converts LPA into phosphatidic acid (1,2-diacyl-sn-glycerol 3-phosphate) by esterifying an acyl-group to the sn-2 position of the glycerol backbone. Next, magnesium-dependent phosphatidate phosphatase catalyzes the conversion of phosphatidic acid into diacylglycerol. Last, the enzyme diacylglycerol O-acyltransferase synthesizes triacylglycerol from diacylglycerol and a fatty acyl-CoA.

## References
PMID 8944226

Pathway: De Novo Triacylglycerol Biosynthesis TG(20:1(11Z)/22:6(4Z,7Z,10Z,13Z,16Z,19Z)/22:6(4Z,7Z,10Z,13Z,16Z,19Z)) (SMP0076465, PW077481)